One subsystem of EMBL GEMs Mycoplasma glycophilum ATCC 35277, a genome-scale metabolic model of Mycoplasma glycophilum ATCC 35277: 10 reactions.
The model file names no subsystems; reactions are grouped by the subsystem or pathway that their identifiers have in BiGG, VMH, KEGG or MetaCyc, so a group may be only a fragment of its pathway.

- Acyl carrier protein + ATP + Hexadecanoate (n-C16:0) -> AMP + Palmitoyl-ACP (n-C16:0ACP) + Diphosphate in the cytosol. Acyl-[acyl-carrier-protein] synthetase  (n-C16:0) (EC 6.2.1.20), no gene assigned.
- Acyl carrier protein + ATP + Octadecenoate (n-C18:1) -> AMP + Cis-octadec-11-enoyl-[acyl-carrier protein] (n-C18:1) + Diphosphate in the cytosol. Acyl-[acyl-carrier-protein] synthetase  (n-C18:1), no gene assigned.
- Acyl carrier protein + ATP + Dodecanoate (n-C12:0) -> AMP + Dodecanoyl-ACP (n-C12:0ACP) + Diphosphate in the cytosol. Acyl-[acyl-carrier-protein] synthetase  (n-C12:0) (EC 6.2.1.), no gene assigned.
- H2O + Tetradecanoyl-CoA (n-C14:0CoA) -> Coenzyme A + H+ + Tetradecanoate (n-C14:0) in the cytosol. Fatty-acid-CoA thioesterase (tetradecanoate) (EC 3.1.2.2), no gene assigned.
- Acyl carrier protein + ATP + Tetradecanoate (n-C14:0) -> AMP + Myristoyl-ACP (n-C14:0ACP) + Diphosphate in the cytosol. Acyl-[acyl-carrier-protein] synthetase (n-C14:0) (EC 6.2.1.20), no gene assigned.
- ATP [cytosol] + Coenzyme A [cytosol] + H+ [periplasm] + Tetradecenoate (n-C14:1) [periplasm] -> AMP [cytosol] + H+ [cytosol] + Diphosphate [cytosol] + Tetradecenoyl-CoA (n-C14:1CoA) [cytosol]. Fatty-acid-CoA ligase (tetradecenoate transport via vectoral Co-A coupling), no gene assigned.
- H2O + Tetradecenoyl-CoA (n-C14:1CoA) -> Coenzyme A + H+ + Tetradecenoate (n-C14:1) in the cytosol. Fatty-acid-CoA thioesterase (tetradecenoate), no gene assigned.
- ATP [cytosol] + Coenzyme A [cytosol] + H+ [periplasm] + Hexadecenoate (n-C16:1) [periplasm] -> AMP [cytosol] + H+ [cytosol] + Hexadecenoyl-CoA (n-C16:1CoA) [cytosol] + Diphosphate [cytosol]. Fatty-acid-CoA ligase (hexadecenoate transport via vectoral Co-A coupling), no gene assigned.
- ATP [cytosol] + Coenzyme A [cytosol] + H+ [periplasm] + Octadecanoate (n-C18:0) [periplasm] -> AMP [cytosol] + H+ [cytosol] + Diphosphate [cytosol] + Stearoyl-CoA (n-C18:0CoA) [cytosol]. Fatty-acid-CoA ligase (octadecanoate transport via vectoral Co-A coupling), no gene assigned.
- Undecaprenyl-diphospho-N-acetylmuramoyl-(N-acetylglucosamine)-L-ala-D-glu-meso-2,6-diaminopimeloyl-D-ala-D-ala [cytosol] <-> Undecaprenyl-diphospho-N-acetylmuramoyl-(N-acetylglucosamine)-L-ala-D-glu-meso-2,6-diaminopimeloyl-D-ala-D-ala [extracellular space]. PBP substrate translocator, no gene assigned.

Subsystem: Cell Envelope Biosynthesis